AGORA2 Escherichia coli O55 H7 str 3256 97: Glycerophospholipid metabolism (part 2 of 2)
Organism: Escherichia coli O55 H7 str 3256 97
190 reactions and 29 genes.

- CDP-1,2-dianteisoheptadecanoylglycerol (14-methyl-hexadecanoyl, anteiso-C17) + Glycerol 3-phosphate => CMP + H+ + Phosphatidylglycerophosphate (14-methyl-hexadecanoyl, anteiso-C17) in the cytosol. anteisoheptadecanoyl-CDPdiacylglycerolsn-glycerol-3-phosphate 3-phosphatidyltransferase (EC 2.7.8.5), encoded by ECO7815_RS21725 or ECO7815_RS01605.
- H2O + Phosphatidylglycerophosphate (14-methyl-hexadecanoyl, anteiso-C17) => Phosphatidylglycerol (14-methyl-hexadecanoyl, anteiso-C17) + phosphate in the cytosol. anteisoheptadecanoyl-Phosphatidylglycerophosphate phosphohydrolase (EC 3.1.3.27), encoded by ECO7815_RS13635 or ECO7815_RS02200.
- CDP-1,2-dianteisoheptadecanoylglycerol (14-methyl-hexadecanoyl, anteiso-C17) + L-serine => CMP + H+ + Phosphatidylserine (14-methyl-hexadecanoyl, anteiso-C17) in the cytosol. anteisoheptadecanoyl-CDPdiacylglycerol-serine O-phosphatidyltransferase (EC 2.7.8.8), encoded by ECO7815_RS18105.
- H+ + Phosphatidylserine (14-methyl-hexadecanoyl, anteiso-C17) => CO2 + Phosphatidylethanolamine (14-methyl-hexadecanoyl, anteiso-C17) in the cytosol. anteisoheptadecanoyl-phosphatidylserine decarboxylase (EC 4.1.1.65), encoded by ECO7815_RS08400.
- Glycerol 3-phosphate + H+ + fa1coa,Iso-C14:0 CoA Isotetradecanoyl-CoA => 1-isotetradecanoyl-sn-glycerol 3-phosphate (12-methyl-tridecanoyl, iso-C14) + CoA in the cytosol. isotetradecanoyl-glycerol-3-phosphate O-acyltransferase (EC 2.3.1.15), encoded by ECO7815_RS14975 and ECO7815_RS03425.
- 1-isotetradecanoyl-sn-glycerol 3-phosphate (12-methyl-tridecanoyl, iso-C14) + fa1coa,Iso-C14:0 CoA Isotetradecanoyl-CoA => CoA + H+ + 1,2-diisotetradecanoyl-sn-glycerol 3-phosphate (12-methyl-tridecanoyl, iso-C14) in the cytosol. isotetradecanoyl-1-acylglycerol-3-phosphate O-acyltransferase (EC 2.3.1.51), encoded by ECO7815_RS15160.
- CTP + H+ + 1,2-diisotetradecanoyl-sn-glycerol 3-phosphate (12-methyl-tridecanoyl, iso-C14) => CDP-1,2-diisotetradecanoylglycerol (12-methyl-tridecanoyl, iso-C14) + Diphosphate in the cytosol. isotetradecanoyl-phosphatidate cytidylyltransferase (EC 2.7.7.41), encoded by ECO7815_RS01600 or ECO7815_RS23005.
- CDP-1,2-diisotetradecanoylglycerol (12-methyl-tridecanoyl, iso-C14) + Glycerol 3-phosphate => CMP + H+ + Phosphatidylglycerophosphate (12-methyltridecanoyl, iso-C14) in the cytosol. isotetradecanoyl-CDPdiacylglycerolsn-glycerol-3-phosphate 3-phosphatidyltransferase (EC 2.7.8.5), encoded by ECO7815_RS21725 or ECO7815_RS01605.
- H2O + Phosphatidylglycerophosphate (12-methyltridecanoyl, iso-C14) => Phosphatidylglycerol (12-methyltridecanoyl, iso-C14) + phosphate in the cytosol. isotetradecanoyl-Phosphatidylglycerophosphate phosphohydrolase (EC 3.1.3.27), encoded by ECO7815_RS13635 or ECO7815_RS02200.
- CDP-1,2-diisotetradecanoylglycerol (12-methyl-tridecanoyl, iso-C14) + L-serine => CMP + H+ + Phosphatidylserine (12-methyl-tridecanoyl, iso-C14) in the cytosol. isotetradecanoyl-CDPdiacylglycerol-serine O-phosphatidyltransferase (EC 2.7.8.8), encoded by ECO7815_RS18105.
- H+ + Phosphatidylserine (12-methyl-tridecanoyl, iso-C14) => CO2 + Phosphatidylethanolamine (12-methyl-tridecanoyl, iso-C14) in the cytosol. isotetradecanoyl-phosphatidylserine decarboxylase (EC 4.1.1.65), encoded by ECO7815_RS08400.
- Glycerol 3-phosphate + H+ + fa3coa,Iso-C15:0 CoA Isopentadecanoyl-CoA => 1-isopentadecanoyl-sn-glycerol 3-phosphate (13-methyl-tetradecanoyl, iso-C15) + CoA in the cytosol. isopentadecanoyl-glycerol-3-phosphate O-acyltransferase (EC 2.3.1.15), encoded by ECO7815_RS03425 and ECO7815_RS14975.
- 1-isopentadecanoyl-sn-glycerol 3-phosphate (13-methyl-tetradecanoyl, iso-C15) + fa3coa,Iso-C15:0 CoA Isopentadecanoyl-CoA => CoA + H+ + 1,2-diisopentadecanoyl-sn-glycerol 3-phosphate (13-methyl-tetradecanoyl, iso-C15) in the cytosol. isopentadecanoyl-1-acylglycerol-3-phosphate O-acyltransferase (EC 2.3.1.51), encoded by ECO7815_RS15160.
- CTP + H+ + 1,2-diisopentadecanoyl-sn-glycerol 3-phosphate (13-methyl-tetradecanoyl, iso-C15) => CDP-1,2-diisopentadecanoylglycerol (13-methyl-tetradecanoyl, iso-C15) + Diphosphate in the cytosol. isopentadecanoyl-phosphatidate cytidylyltransferase (EC 2.7.7.41), encoded by ECO7815_RS01600 or ECO7815_RS23005.
- CDP-1,2-diisopentadecanoylglycerol (13-methyl-tetradecanoyl, iso-C15) + Glycerol 3-phosphate => CMP + H+ + Phosphatidylglycerophosphate (13-methyltetradecanoyl, iso-C15) in the cytosol. isopentadecanoyl-CDPdiacylglycerolsn-glycerol-3-phosphate 3-phosphatidyltransferase (EC 2.7.8.5), encoded by ECO7815_RS01605 or ECO7815_RS21725.
- H2O + Phosphatidylglycerophosphate (13-methyltetradecanoyl, iso-C15) => Phosphatidylglycerol (13-methyltetradecanoyl, iso-C15) + phosphate in the cytosol. isopentadecanoyl-Phosphatidylglycerophosphate phosphohydrolase (EC 3.1.3.27), encoded by ECO7815_RS13635 or ECO7815_RS02200.
- CDP-1,2-diisopentadecanoylglycerol (13-methyl-tetradecanoyl, iso-C15) + L-serine => CMP + H+ + Phosphatidylserine (13-methyl-tetradecanoyl, iso-C15) in the cytosol. isopentadecanoyl-CDPdiacylglycerol-serine O-phosphatidyltransferase (EC 2.7.8.8), encoded by ECO7815_RS18105.
- H+ + Phosphatidylserine (13-methyl-tetradecanoyl, iso-C15) => CO2 + Phosphatidylethanolamine (13-methyl-tetradecanoyl, iso-C15) in the cytosol. isopentadecanoyl-phosphatidylserine decarboxylase (EC 4.1.1.65), encoded by ECO7815_RS08400.
- Glycerol 3-phosphate + H+ + fa6coa,Iso-C16:0 CoA Isohexadecanoyl-CoA => 1-isohexadecanoyl-sn-glycerol 3-phosphate (14-methyl-pentadecanoyl, iso-C16) + CoA in the cytosol. isohexadecanoyl-glycerol-3-phosphate O-acyltransferase (EC 2.3.1.15), encoded by ECO7815_RS03425 and ECO7815_RS14975.
- 1-isohexadecanoyl-sn-glycerol 3-phosphate (14-methyl-pentadecanoyl, iso-C16) + fa6coa,Iso-C16:0 CoA Isohexadecanoyl-CoA => CoA + H+ + 1,2-diisohexadecanoyl-sn-glycerol 3-phosphate (14-methyl-pentadecanoyl, iso-C16) in the cytosol. isohexadecanoyl-1-acylglycerol-3-phosphate O-acyltransferase (EC 2.3.1.51), encoded by ECO7815_RS15160.
- CTP + H+ + 1,2-diisohexadecanoyl-sn-glycerol 3-phosphate (14-methyl-pentadecanoyl, iso-C16) => CDP-1,2-diisohexadecanoylglycerol (14-methyl-pentadecanoyl, iso-C16) + Diphosphate in the cytosol. isohexadecanoyl-phosphatidate cytidylyltransferase (EC 2.7.7.41), encoded by ECO7815_RS01600 or ECO7815_RS23005.
- CDP-1,2-diisohexadecanoylglycerol (14-methyl-pentadecanoyl, iso-C16) + Glycerol 3-phosphate => CMP + H+ + Phosphatidylglycerophosphate (14-methylpentadecanoyl, iso-C16) in the cytosol. isohexadecanoyl-CDPdiacylglycerolsn-glycerol-3-phosphate 3-phosphatidyltransferase (EC 2.7.8.5), encoded by ECO7815_RS21725 or ECO7815_RS01605.
- H2O + Phosphatidylglycerophosphate (14-methylpentadecanoyl, iso-C16) => Phosphatidylglycerol (14-methylpentadecanoyl, iso-C16) + phosphate in the cytosol. isohexadecanoyl-Phosphatidylglycerophosphate phosphohydrolase (EC 3.1.3.27), encoded by ECO7815_RS13635 or ECO7815_RS02200.
- CDP-1,2-diisohexadecanoylglycerol (14-methyl-pentadecanoyl, iso-C16) + L-serine => CMP + H+ + Phosphatidylserine (14-methyl-pentadecanoyl, iso-C16) in the cytosol. isohexadecanoyl-CDPdiacylglycerol-serine O-phosphatidyltransferase (EC 2.7.8.8), encoded by ECO7815_RS18105.
- H+ + Phosphatidylserine (14-methyl-pentadecanoyl, iso-C16) => CO2 + Phosphatidylethanolamine (14-methyl-pentadecanoyl, iso-C16) in the cytosol. isohexadecanoyl-phosphatidylserine decarboxylase (EC 4.1.1.65), encoded by ECO7815_RS08400.
- Glycerol 3-phosphate + fa11coa, Iso-C17:0 CoA Isoheptadecanoyl-CoA => 1-isoheptadecanoyl-sn-glycerol 3-phosphate (15-methyl-hexadecanoyl, iso-C17) + CoA in the cytosol. isoheptadecanoyl-glycerol-3-phosphate O-acyltransferase (EC 2.3.1.15), encoded by ECO7815_RS14975 and ECO7815_RS03425.
- 1-isoheptadecanoyl-sn-glycerol 3-phosphate (15-methyl-hexadecanoyl, iso-C17) + fa11coa, Iso-C17:0 CoA Isoheptadecanoyl-CoA => CoA + 1,2-diisoheptadecanoyl-sn-glycerol 3-phosphate (15-methyl-hexadecanoyl, iso-C17) in the cytosol. isoheptadecanoyl-1-acylglycerol-3-phosphate O-acyltransferase (EC 2.3.1.51), encoded by ECO7815_RS15160.
- CTP + H+ + 1,2-diisoheptadecanoyl-sn-glycerol 3-phosphate (15-methyl-hexadecanoyl, iso-C17) => CDP-1,2-diisoheptadecanoylglycerol (15-methyl-hexadecanoyl, iso-C17) + Diphosphate in the cytosol. isoheptadecanoyl-phosphatidate cytidylyltransferase (EC 2.7.7.41), encoded by ECO7815_RS01600 or ECO7815_RS23005.
- CDP-1,2-diisoheptadecanoylglycerol (15-methyl-hexadecanoyl, iso-C17) + Glycerol 3-phosphate => CMP + H+ + Phosphatidylglycerophosphate (15-methyl-hexadecanoyl, iso-C17) in the cytosol. isoheptadecanoyl-CDPdiacylglycerolsn-glycerol-3-phosphate 3-phosphatidyltransferase (EC 2.7.8.5), encoded by ECO7815_RS21725 or ECO7815_RS01605.
- H2O + Phosphatidylglycerophosphate (15-methyl-hexadecanoyl, iso-C17) => Phosphatidylglycerol (15-methyl-hexadecanoyl, iso-C17) + phosphate in the cytosol. isoheptadecanoyl-Phosphatidylglycerophosphate phosphohydrolase (EC 3.1.3.27), encoded by ECO7815_RS13635 or ECO7815_RS02200.
- CDP-1,2-diisoheptadecanoylglycerol (15-methyl-hexadecanoyl, iso-C17) + L-serine => CMP + H+ + Phosphatidylserine (15-methyl-hexadecanoyl, iso-C17) in the cytosol. isoheptadecanoyl-CDPdiacylglycerol-serine O-phosphatidyltransferase (EC 2.7.8.8), encoded by ECO7815_RS18105.
- H+ + Phosphatidylserine (15-methyl-hexadecanoyl, iso-C17) => CO2 + Phosphatidylethanolamine (15-methyl-hexadecanoyl, iso-C17) in the cytosol. isoheptadecanoyl-phosphatidylserine decarboxylase (EC 4.1.1.65), encoded by ECO7815_RS08400.
- Glycerol 3-phosphate + NAD+ <=> Dihydroxyacetone phosphate + H+ + NADH in the cytosol. Glycerol-3-Phosphate Dehydrogenase (NAD) (EC 1.1.1.94), encoded by ECO7815_RS11570.
- Dihydroxyacetone phosphate + H2O => glycerone + phosphate in the cytosol. Alkaline Phosphatase (EC 3.1.3.1), encoded by ECO7815_RS13830.
- Glycerol 3-phosphate + NADP+ => Dihydroxyacetone phosphate + H+ + NADPH in the cytosol. glycerol-3-phosphate dehydrogenase (NADP) (EC 1.1.1.94), encoded by ECO7815_RS11570.
- Glycerol 3-phosphate + Ubiquinone-8 => Dihydroxyacetone phosphate + Ubiquinol-8 in the cytosol. glycerol-3-phosphate dehydrogenase (ubiquinone-8) (EC 1.1.99.5), encoded by ECO7815_RS12645 or (ECO7815_RS19775 and ECO7815_RS19780).
- Glycerol 3-phosphate + Menaquinone 8 => Dihydroxyacetone phosphate + Menaquinol 8 in the cytosol. glycerol-3-phosphate dehydrogenase (menaquinone-8) (EC 1.1.99.5), encoded by ECO7815_RS12645 or (ECO7815_RS19780 and ECO7815_RS19775).
- 2-Demethylmenaquinone 8 + Glycerol 3-phosphate => 2-Demethylmenaquinol 8 + Dihydroxyacetone phosphate in the cytosol. glycerol-3-phosphate dehydrogenase (demethylmenaquinone-8) (EC 1.1.99.5), encoded by ECO7815_RS12645 or (ECO7815_RS19780 and ECO7815_RS19775).
- FAD + Glycerol 3-phosphate => Dihydroxyacetone phosphate + FADH2 in the cytosol. glycerol 3 phosphate dehydrogenase FAD irreversible, encoded by ECO7815_RS19775 or ECO7815_RS12645 or ECO7815_RS19780.
- CDP-1,2-ditetradecanoylglycerol + L-serine => CMP + H+ + phosphatidylserine (ditetradecanoyl, n-C14:0) in the cytosol. Phosphatidylserine syntase (n-C14:0) (EC 2.7.8.8), encoded by ECO7815_RS18105.
- H+ + phosphatidylserine (ditetradecanoyl, n-C14:0) => CO2 + phosphatidylethanolamine (ditetradecanoyl, n-C14:0) in the cytosol. Phosphatidylserine decarboxylase (n-C14:0) (EC 4.1.1.65), encoded by ECO7815_RS08400.
- ATP + CoA + Pimelate => AMP + Pimeloyl-CoA + Diphosphate in the cytosol. 6-carboxyhexanoate-CoA ligase (EC 6.2.1.14), no gene assigned.
- 1,2-Diacyl-sn-glycerol (didodecanoyl, n-C12:0) + ATP => ADP + H+ + 1,2-didodecanoyl-sn-glycerol 3-phosphate in the cytosol. diacylglycerol kinase (n-C12:0) (EC 2.7.1.107), encoded by ECO7815_RS09010.
- 1,2-Diacyl-sn-glycerol (ditetradecanoyl, n-C14:0) + ATP => ADP + H+ + 1,2-ditetradecanoyl-sn-glycerol 3-phosphate in the cytosol. diacylglycerol kinase (n-C14:0) (EC 2.7.1.107), encoded by ECO7815_RS09010.
- 1,2-Diacyl-sn-glycerol (ditetradec-7-enoyl, n-C14:1) + ATP => ADP + H+ + 1,2-ditetradec-7-enoyl-sn-glycerol 3-phosphate in the cytosol. diacylglycerol kinase (n-C14:1) (EC 2.7.1.107), encoded by ECO7815_RS09010.
- 1,2-Diacyl-sn-glycerol (dihexadecanoyl, n-C16:0) + ATP => ADP + H+ + 1,2-dihexadecanoyl-sn-glycerol 3-phosphate in the cytosol. diacylglycerol kinase (n-C16:0) (EC 2.7.1.107), encoded by ECO7815_RS09010.
- 1,2-Diacyl-sn-glycerol (dihexadec-9-enoyl, n-C16:1) + ATP => ADP + H+ + 1,2-dihexadec-9-enoyl-sn-glycerol 3-phosphate in the cytosol. diacylglycerol kinase (n-C16:1) (EC 2.7.1.107), encoded by ECO7815_RS09010.
- 1,2-Diacyl-sn-glycerol (dioctadecanoyl, n-C18:0) + ATP => ADP + H+ + 1,2-dioctadecanoyl-sn-glycerol 3-phosphate in the cytosol. diacylglycerol kinase (n-C18:0) (EC 2.7.1.107), encoded by ECO7815_RS09010.
- 1,2-Diacyl-sn-glycerol (dioctadec-11-enoyl, n-C18:1) + ATP => ADP + H+ + 1,2-dioctadec-11-enoyl-sn-glycerol 3-phosphate in the cytosol. diacylglycerol kinase (n-C18:1) (EC 2.7.1.107), encoded by ECO7815_RS09010.
- sn-Glycero-3-phosphocholine + H2O => Choline + Glycerol 3-phosphate + H+ in the cytosol. Glycerophosphodiester Phosphodiesterase (Glycerophosphocholine) (EC 3.1.4.2, 3.1.4.46), encoded by ECO7815_RS12535 or ECO7815_RS19790.
- 1,2-Dianteisoheptadecanoyl-sn-glycerol + ATP => ADP + H+ + 1,2-dianteisoheptadecanoyl-sn-glycerol 3-phosphate (14-methyl-hexadecanoyl, anteiso-C17) in the cytosol. anteisoheptadecanoyl-Diacylglycerol kinase (EC 2.7.1.107), encoded by ECO7815_RS09010.
- 1,2-Dianteisopentadecanoyl-sn-glycerol + ATP => ADP + H+ + 1,2-dianteisopentadecanoyl-sn-glycerol 3-phosphate (12-methyl-tetradecanoyl, anteiso-C15) in the cytosol. anteisopentadecanoyl-Diacylglycerol kinase (EC 2.7.1.107), encoded by ECO7815_RS09010.
- 1,2-Diisoheptadecanoyl-sn-glycerol + ATP => ADP + H+ + 1,2-diisoheptadecanoyl-sn-glycerol 3-phosphate (15-methyl-hexadecanoyl, iso-C17) in the cytosol. isoheptadecanoyl-Diacylglycerol kinase (EC 2.7.1.107), encoded by ECO7815_RS09010.
- 1,2-Diisohexadecanoyl-sn-glycerol + ATP => ADP + H+ + 1,2-diisohexadecanoyl-sn-glycerol 3-phosphate (14-methyl-pentadecanoyl, iso-C16) in the cytosol. isohexadecanoyl-Diacylglycerol kinase (EC 2.7.1.107), encoded by ECO7815_RS09010.
- 1,2-Diisopentadecanoyl-sn-glycerol + ATP => ADP + H+ + 1,2-diisopentadecanoyl-sn-glycerol 3-phosphate (13-methyl-tetradecanoyl, iso-C15) in the cytosol. isopentadecanoyl-Diacylglycerol kinase (EC 2.7.1.107), encoded by ECO7815_RS09010.
- 1,2-Diisotetradecanoyl-sn-glycerol + ATP => ADP + H+ + 1,2-diisotetradecanoyl-sn-glycerol 3-phosphate (12-methyl-tridecanoyl, iso-C14) in the cytosol. isotetradecanoyl-Diacylglycerol kinase (EC 2.7.1.107), encoded by ECO7815_RS09010.
- 1-Acyl-sn-glycero-3-phosphoethanolamine (n-C12:0) + H2O => laurate + sn-Glycero-3-phosphoethanolamine + H+ in the cytosol. Lysophospholipase L1 (2-acylglycerophosphoethanolamine, n-C12:0) (EC 3.1.1.5), encoded by ECO7815_RS10265.
- sn-Glycero-3-phosphoethanolamine + H2O => Ethanolamine + Glycerol 3-phosphate + H+ in the cytosol. Glycerophosphodiester phosphodiesterase (Glycerophosphoethanolamine) (EC 3.1.4.46), encoded by ECO7815_RS12535 or ECO7815_RS19790.
- 1-Acyl-sn-glycero-3-phosphoethanolamine (n-C14:0) + H2O => sn-Glycero-3-phosphoethanolamine + H+ + tetradecanoate (n-C14:0) in the cytosol. Lysophospholipase L1 (2-acylglycerophosphoethanolamine, n-C14:0) (EC 3.1.1.5), encoded by ECO7815_RS10265.
- 1-Acyl-sn-glycero-3-phosphoethanolamine (n-C14:1) + H2O => sn-Glycero-3-phosphoethanolamine + H+ + tetradecenoate (n-C14:1) in the cytosol. Lysophospholipase L1 (2-acylglycerophosphoethanolamine, n-C14:1) (EC 3.1.1.5), encoded by ECO7815_RS10265.
- 1-Acyl-sn-glycero-3-phosphoethanolamine (n-C16:0) + H2O => sn-Glycero-3-phosphoethanolamine + H+ + Hexadecanoate (n-C16:0) in the cytosol. Lysophospholipase L1 (2-acylglycerophosphoethanolamine, n-C16:0) (EC 3.1.1.5), encoded by ECO7815_RS10265.
- 1-Acyl-sn-glycero-3-phosphoethanolamine (n-C16:1) + H2O => sn-Glycero-3-phosphoethanolamine + H+ + Hexadecenoate (n-C16:1) in the cytosol. Lysophospholipase L1 (2-acylglycerophosphoethanolamine, n-C16:1) (EC 3.1.1.5), encoded by ECO7815_RS10265.
- 1-Acyl-sn-glycero-3-phosphoethanolamine (n-C18:0) + H2O => sn-Glycero-3-phosphoethanolamine + H+ + octadecanoate (n-C18:0) in the cytosol. Lysophospholipase L1 (2-acylglycerophosphoethanolamine, n-C18:0) (EC 3.1.1.5), encoded by ECO7815_RS10265.
- 1-Acyl-sn-glycero-3-phosphoethanolamine (n-C18:1) + H2O => sn-Glycero-3-phosphoethanolamine + H+ + octadecenoate (n-C18:1) in the cytosol. Lysophospholipase L1 (2-acylglycerophosphoethanolamine, n-C18:1) (EC 3.1.1.5), encoded by ECO7815_RS10265.
- 1-Acyl-sn-glycero-3-phosphoglycerol (n-C12:0) + H2O => laurate + Glycerophosphoglycerol + H+ in the cytosol. Lysophospholipase L1 (2-acylglycerophosphoglycerol, n-C12:0) (EC 3.1.1.5), encoded by ECO7815_RS10265.
- Glycerophosphoglycerol + H2O => Glycerol 3-phosphate + Glycerol + H+ in the cytosol. Glycerophosphodiester phosphodiesterase (Glycerophosphoglycerol) (EC 3.1.4.46), encoded by ECO7815_RS12535 or ECO7815_RS19790.
- 1-Acyl-sn-glycero-3-phosphoglycerol (n-C14:0) + H2O => Glycerophosphoglycerol + H+ + tetradecanoate (n-C14:0) in the cytosol. Lysophospholipase L1 (2-acylglycerophosphoglycerol, n-C14:0) (EC 3.1.1.5), encoded by ECO7815_RS10265.
- 1-Acyl-sn-glycero-3-phosphoglycerol (n-C14:1) + H2O => Glycerophosphoglycerol + H+ + tetradecenoate (n-C14:1) in the cytosol. Lysophospholipase L1 (2-acylglycerophosphoglycerol, n-C14:1) (EC 3.1.1.5), encoded by ECO7815_RS10265.
- 1-Acyl-sn-glycero-3-phosphoglycerol (n-C16:0) + H2O => Glycerophosphoglycerol + H+ + Hexadecanoate (n-C16:0) in the cytosol. Lysophospholipase L1 (2-acylglycerophosphoglycerol, n-C16:0) (EC 3.1.1.5), encoded by ECO7815_RS10265.
- 1-Acyl-sn-glycero-3-phosphoglycerol (n-C16:1) + H2O => Glycerophosphoglycerol + H+ + Hexadecenoate (n-C16:1) in the cytosol. Lysophospholipase L1 (2-acylglycerophosphoglycerol, n-C16:1) (EC 3.1.1.5), encoded by ECO7815_RS10265.
- 1-Acyl-sn-glycero-3-phosphoglycerol (n-C18:0) + H2O => Glycerophosphoglycerol + H+ + octadecanoate (n-C18:0) in the cytosol. Lysophospholipase L1 (2-acylglycerophosphoglycerol, n-C18:0) (EC 3.1.1.5), encoded by ECO7815_RS10265.
- 1-Acyl-sn-glycero-3-phosphoglycerol (n-C18:1) + H2O => Glycerophosphoglycerol + H+ + octadecenoate (n-C18:1) in the cytosol. Lysophospholipase L1 (2-acylglycerophosphoglycerol, n-C18:1) (EC 3.1.1.5), encoded by ECO7815_RS10265.
- 2-dodecanoyl-sn-glycerol 3-phosphate + H2O => laurate + Glycerol 3-phosphate + 2 H+ in the cytosol. Lysophospholipase L2 (2-acylglycerophosphotidate, n-C12:0) (EC 3.1.1.5), encoded by ECO7815_RS10265.
- 2-tetradecanoyl-sn-glycerol 3-phosphate + H2O => Glycerol 3-phosphate + 2 H+ + tetradecanoate (n-C14:0) in the cytosol. Lysophospholipase L2 (2-acylglycerophosphotidate, n-C14:0) (EC 3.1.1.5), encoded by ECO7815_RS10265.
- 2-tetradec-7-enoyl-sn-glycerol 3-phosphate + H2O => Glycerol 3-phosphate + 2 H+ + tetradecenoate (n-C14:1) in the cytosol. Lysophospholipase L2 (2-acylglycerophosphotidate, n-C14:1) (EC 3.1.1.5), encoded by ECO7815_RS10265.
- 2-hexadecanoyl-sn-glycerol 3-phosphate + H2O => Glycerol 3-phosphate + 2 H+ + Hexadecanoate (n-C16:0) in the cytosol. Lysophospholipase L2 (2-acylglycerophosphotidate, n-C16:0) (EC 3.1.1.5), encoded by ECO7815_RS10265.
- 2-hexadec-9-enoyl-sn-glycerol 3-phosphate + H2O => Glycerol 3-phosphate + 2 H+ + Hexadecenoate (n-C16:1) in the cytosol. Lysophospholipase L2 (2-acylglycerophosphotidate, n-C16:1) (EC 3.1.1.5), encoded by ECO7815_RS10265.
- 2-octadecanoyl-sn-glycerol 3-phosphate + H2O => Glycerol 3-phosphate + 2 H+ + octadecanoate (n-C18:0) in the cytosol. Lysophospholipase L2 (2-acylglycerophosphotidate, n-C18:0) (EC 3.1.1.5), encoded by ECO7815_RS10265.
- 2-octadec-11-enoyl-sn-glycerol 3-phosphate + H2O => Glycerol 3-phosphate + 2 H+ + octadecenoate (n-C18:1) in the cytosol. Lysophospholipase L2 (2-acylglycerophosphotidate, n-C18:1) (EC 3.1.1.5), encoded by ECO7815_RS10265.
- 2-Acyl-sn-glycero-3-phosphoethanolamine (n-C12:0) + H2O => laurate + sn-Glycero-3-phosphoethanolamine + H+ in the cytosol. Lysophospholipase L2 (2-acylglycerophosphoethanolamine, n-C12:0) (EC 3.1.1.5), encoded by ECO7815_RS10265.
- 2-Acyl-sn-glycero-3-phosphoethanolamine (n-C14:0) + H2O => sn-Glycero-3-phosphoethanolamine + H+ + tetradecanoate (n-C14:0) in the cytosol. Lysophospholipase L2 (2-acylglycerophosphoethanolamine, n-C14:0) (EC 3.1.1.5), encoded by ECO7815_RS10265.
- 2-Acyl-sn-glycero-3-phosphoethanolamine (n-C14:1) + H2O => sn-Glycero-3-phosphoethanolamine + H+ + tetradecenoate (n-C14:1) in the cytosol. Lysophospholipase L2 (2-acylglycerophosphoethanolamine, n-C14:1) (EC 3.1.1.5), encoded by ECO7815_RS10265.
- 2-Acyl-sn-glycero-3-phosphoethanolamine (n-C16:0) + H2O => sn-Glycero-3-phosphoethanolamine + H+ + Hexadecanoate (n-C16:0) in the cytosol. Lysophospholipase L2 (2-acylglycerophosphoethanolamine, n-C16:0) (EC 3.1.1.5), encoded by ECO7815_RS10265.
- 2-Acyl-sn-glycero-3-phosphoethanolamine (n-C16:1) + H2O => sn-Glycero-3-phosphoethanolamine + H+ + Hexadecenoate (n-C16:1) in the cytosol. Lysophospholipase L2 (2-acylglycerophosphoethanolamine, n-C16:1) (EC 3.1.1.5), encoded by ECO7815_RS10265.
- 2-Acyl-sn-glycero-3-phosphoethanolamine (n-C18:0) + H2O => sn-Glycero-3-phosphoethanolamine + H+ + octadecanoate (n-C18:0) in the cytosol. Lysophospholipase L2 (2-acylglycerophosphoethanolamine, n-C18:0) (EC 3.1.1.5), encoded by ECO7815_RS10265.
- 2-Acyl-sn-glycero-3-phosphoethanolamine (n-C18:1) + H2O => sn-Glycero-3-phosphoethanolamine + H+ + octadecenoate (n-C18:1) in the cytosol. Lysophospholipase L2 (2-acylglycerophosphoethanolamine, n-C18:1) (EC 3.1.1.5), encoded by ECO7815_RS10265.
- 2-Acyl-sn-glycero-3-phosphoglycerol (n-C12:0) + H2O => laurate + Glycerophosphoglycerol + H+ in the cytosol. Lysophospholipase L2 (2-acylglycerophosphoglycerol, n-C12:0) (EC 3.1.1.5), encoded by ECO7815_RS10265.
- 2-Acyl-sn-glycero-3-phosphoglycerol (n-C14:0) + H2O => Glycerophosphoglycerol + H+ + tetradecanoate (n-C14:0) in the cytosol. Lysophospholipase L2 (2-acylglycerophosphoglycerol, n-C14:0) (EC 3.1.1.5), encoded by ECO7815_RS10265.
- 2-Acyl-sn-glycero-3-phosphoglycerol (n-C14:1) + H2O => Glycerophosphoglycerol + H+ + tetradecenoate (n-C14:1) in the cytosol. Lysophospholipase L2 (2-acylglycerophosphoglycerol, n-C14:1) (EC 3.1.1.5), encoded by ECO7815_RS10265.
- 2-Acyl-sn-glycero-3-phosphoglycerol (n-C16:0) + H2O => Glycerophosphoglycerol + H+ + Hexadecanoate (n-C16:0) in the cytosol. Lysophospholipase L2 (2-acylglycerophosphoglycerol, n-C16:0) (EC 3.1.1.5), encoded by ECO7815_RS10265.
- 2-Acyl-sn-glycero-3-phosphoglycerol (n-C16:1) + H2O => Glycerophosphoglycerol + H+ + Hexadecenoate (n-C16:1) in the cytosol. Lysophospholipase L2 (2-acylglycerophosphoglycerol, n-C16:1) (EC 3.1.1.5), encoded by ECO7815_RS10265.
- 2-Acyl-sn-glycero-3-phosphoglycerol (n-C18:0) + H2O => Glycerophosphoglycerol + H+ + octadecanoate (n-C18:0) in the cytosol. Lysophospholipase L2 (2-acylglycerophosphoglycerol, n-C18:0) (EC 3.1.1.5), encoded by ECO7815_RS10265.
- 2-Acyl-sn-glycero-3-phosphoglycerol (n-C18:1) + H2O => Glycerophosphoglycerol + H+ + octadecenoate (n-C18:1) in the cytosol. Lysophospholipase L2 (2-acylglycerophosphoglycerol, n-C18:1) (EC 3.1.1.5), encoded by ECO7815_RS10265.